SRR9274695.asm1 (Gibbons-Lab/2021_microbiome_course_data): Fructose and mannose metabolism
Organism: an organism or community that the file does not name
8 reactions and 11 genes.
The model file names no subsystems; reactions are grouped by the subsystem or pathway that their identifiers have in BiGG, VMH, KEGG or MetaCyc, so a group may be only a fragment of its pathway.

1. A6PAG
   ATP + D-Galactose → ADP + D-Galactose 6-phosphate + H+  (cytosol)
   Genes: k141_156_4

2. A6PAG2
   ATP + Beta D-Galactose → ADP + D-Galactose 6-phosphate + H+  (cytosol)
   Genes: k141_156_4

3. CD6P
   CTP + D-Fructose 6-phosphate → CDP + D-Fructose 1,6-bisphosphate + H+  (cytosol)
   Genes: k141_171_43

4. D Fructose 1 phosphate D glyceraldehyde 3 phosphate lyase, EC 4.1.2.13
   D-Fructose 1-phosphate ⇌ Dihydroxyacetone phosphate + D-Glyceraldehyde  (cytosol)
   Genes: k141_206_36

5. ID6P
   D-Fructose 6-phosphate + ITP → D-Fructose 1,6-bisphosphate + H+ + IDP  (cytosol)
   Genes: k141_171_43

6. Mannose 1 phosphate guanylyltransferase, EC 2.7.7.13
   GTP + H+ + D-Mannose 1-phosphate → GDP-D-mannose + Diphosphate  (cytosol)
   Genes: k141_108_11 or k141_111_11 or k141_143_20 or k141_232_67 or k141_351_211

7. D sorbitol dehydrogenase  D fructose producing, EC 1.1.1.14, 1.1.1.15
   NAD+ + D-Sorbitol → D-Fructose + H+ + NADH  (cytosol)
   Genes: k141_104_14 or k141_119_26 or k141_200_64

8. UTP:D-fructose-6-phosphate 1-phosphotransferase EC:2.7.1.11
   D-Fructose 6-phosphate + UTP → D-Fructose 1,6-bisphosphate + H+ + UDP  (cytosol)
   Genes: k141_171_43